AGORA2 Enterococcus faecium UAA722: Bile acid metabolism
Organism: Enterococcus faecium UAA722
4 reactions and 3 genes.

1. Glycochenodeoxycholate hydrolysis by bile salt hydrolase (EC 3.5.1.24)
   glycochenodeoxycholate + H2O → chenodeoxycholate + Glycine + H+  (extracellular space)
   Genes: 1157460.3.1933.peg or 1157460.3.2105.peg or 1157460.3.965.peg

2. Glycocholate hydrolysis by bile salt hydrolase (EC 3.5.1.24)
   glycocholate + H2O → Cholate + Glycine + H+  (extracellular space)
   Genes: 1157460.3.1933.peg or 1157460.3.2105.peg or 1157460.3.965.peg

3. Taurochenodeoxycholate hydrolysis by bile salt hydrolase (EC 3.5.1.24, EC 3.5.1.74)
   H2O + taurochenodeoxycholate → chenodeoxycholate + H+ + Taurine  (extracellular space)
   Genes: 1157460.3.1933.peg or 1157460.3.2105.peg or 1157460.3.965.peg

4. Taurocholate hydrolysis by bile salt hydrolase (EC 3.5.1.24)
   H2O + taurocholate → Cholate + H+ + Taurine  (extracellular space)
   Genes: 1157460.3.1933.peg or 1157460.3.2105.peg or 1157460.3.965.peg

Genes: 1157460.3.1933.peg, 1157460.3.2105.peg, 1157460.3.965.peg